Pathway: Metabolic pathways - Nocardiopsis gilva (part 7 of 8)
KEGG pathway ngv01100
Organism: Nocardiopsis gilva (Prokaryotes > Bacteria > Actinomycetota > Nocardiopsis)
Derived from the reference map by orthology, which does not show that the pathway is active here.

[Further reactions]
L-Serine <=> L-Cysteine. L-Serine + Hydrogen sulfide <=> L-Cysteine + H2O (R00891, EC 4.2.1.22). Catalysed by cystathionine beta-synthase: CDO52_06595.
L-Serine <=> 5,10-Methylenetetrahydromethanopterin. L-Serine + 5,6,7,8-Tetrahydromethanopterin <=> 5,10-Methylenetetrahydromethanopterin + Glycine + H2O (R09099, EC 2.1.2.1). Catalysed by glycine hydroxymethyltransferase: CDO52_08365.
D-Glycerate <=> 2-Hydroxy-3-oxopropanoate. D-Glycerate + NAD+ <=> 2-Hydroxy-3-oxopropanoate + NADH + H+ (R01745, EC 1.1.1.60). Catalysed by 2-hydroxy-3-oxopropionate reductase: CDO52_20145.
D-Glycerate <=> 2-Hydroxy-3-oxopropanoate. D-Glycerate + NADP+ <=> 2-Hydroxy-3-oxopropanoate + NADPH + H+ (R01747, EC 1.1.1.60). Catalysed by 2-hydroxy-3-oxopropionate reductase: CDO52_20145.
Chitin <=> N-Acetyl-D-glucosamine. Chitin + H2O <=> N-Acetyl-D-glucosamine + Chitin (R01206, EC 3.2.1.14). Catalysed by chitinase: CDO52_20030, CDO52_23015, CDO52_24255.
Chitin <=> Chitobiose. Chitin + H2O <=> Chitobiose + Chitin (R02334, EC 3.2.1.14). Catalysed by chitinase: CDO52_20030, CDO52_23015, CDO52_24255.
Chitobiose <=> N-Acetyl-D-glucosamine. Chitobiose + H2O <=> 2 N-Acetyl-D-glucosamine (R00022, EC 3.2.1.52). Catalysed by beta-N-acetylhexosaminidase: CDO52_10150, CDO52_20655, CDO52_24040; hexosaminidase: CDO52_21310.
Uroporphyrinogen I <=> Coproporphyrinogen I. Uroporphyrinogen I <=> Coproporphyrinogen I + 4 CO2 (R04972, EC 4.1.1.37). Catalysed by uroporphyrinogen decarboxylase: CDO52_17925.
Protoporphyrin <=> Magnesium protoporphyrin. ATP + Protoporphyrin + Magnesium cation + H2O <=> ADP + Orthophosphate + Magnesium protoporphyrin + 2 H+ (R03877, EC 6.6.1.1). Catalysed by magnesium chelatase subunit D: CDO52_09805; magnesium chelatase subunit I: CDO52_06635.
Heme <=> Heme O. Heme + H2O + trans,trans-Farnesyl diphosphate <=> Heme O + Diphosphate (R07411, EC 2.5.1.141). Catalysed by heme o synthase: CDO52_18710.
Heme O <=> Heme A. Heme O + H2O + 2 Acceptor <=> Heme A + 2 Reduced acceptor (R07412, EC 1.17.99.9). Catalysed by heme a synthase: CDO52_18700.
Heme <=> Biliverdin. Heme + 6 Reduced ferredoxin + 3 Oxygen + 6 H+ <=> Biliverdin + Fe2+ + CO + 6 Oxidized ferredoxin + 3 H2O (R11579, EC 1.14.15.20). Catalysed by heme oxygenase (biliverdin-producing, ferredoxin): CDO52_08425.
Hydroxyproline <=> L-1-Pyrroline-3-hydroxy-5-carboxylate. Hydroxyproline + NAD+ <=> L-1-Pyrroline-3-hydroxy-5-carboxylate + NADH + H+ (R03291, EC 1.5.1.2). Catalysed by pyrroline-5-carboxylate reductase: CDO52_25625.
Hydroxyproline <=> L-1-Pyrroline-3-hydroxy-5-carboxylate. Hydroxyproline + NADP+ <=> L-1-Pyrroline-3-hydroxy-5-carboxylate + NADPH + H+ (R03293, EC 1.5.1.2). Catalysed by pyrroline-5-carboxylate reductase: CDO52_25625.
L-Proline <=> D-Proline (R01255, EC 5.1.1.4). Catalysed by proline racemase: CDO52_01675.
UMP <=> Uridine. UMP + H2O <=> Uridine + Orthophosphate (R00963, EC 3.1.3.5). Catalysed by 5'-nucleotidase / UDP-sugar diphosphatase: CDO52_07365.
UMP <=> Uracil. UMP + Diphosphate <=> Uracil + 5-Phospho-alpha-D-ribose 1-diphosphate (R00966, EC 2.4.2.9). Catalysed by uracil phosphoribosyltransferase: CDO52_01900; pyrimidine operon attenuation protein / uracil phosphoribosyltransferase: CDO52_11770.
Thiamin diphosphate <=> Thiamin monophosphate. Thiamin diphosphate + H2O <=> Thiamin monophosphate + Orthophosphate (R00615, EC 3.6.1.-). Catalysed by ribosome biogenesis GTPase / thiamine phosphate phosphatase: rsgA.
Thiamin diphosphate <=> Thiamin triphosphate. Thiamin diphosphate + ADP <=> Thiamin triphosphate + AMP (R11319, EC 2.7.4.3). Catalysed by adenylate kinase: CDO52_25115.
1-Phosphatidyl-D-myo-inositol <=> Inositol 1-phosphate. 1-Phosphatidyl-D-myo-inositol + H2O <=> Inositol 1-phosphate + 1,2-Diacyl-sn-glycerol (R03332, EC 3.1.4.3). Catalysed by phospholipase C: CDO52_09235.
Inositol 1-phosphate <=> myo-Inositol. Inositol 1-phosphate + H2O <=> myo-Inositol + Orthophosphate (R01185, EC 3.1.3.25). Catalysed by myo-inositol-1(or 4)-monophosphatase: CDO52_03860, CDO52_18285.
myo-Inositol <=> 2,4,6/3,5-Pentahydroxycyclohexanone. myo-Inositol + NAD+ <=> 2,4,6/3,5-Pentahydroxycyclohexanone + NADH + H+ (R01183, EC 1.1.1.18). Catalysed by myo-inositol 2-dehydrogenase / D-chiro-inositol 1-dehydrogenase: CDO52_05415, CDO52_05465, CDO52_18475.
2,4,6/3,5-Pentahydroxycyclohexanone <=> 3D-3,5/4-Trihydroxycyclohexane-1,2-dione. 2,4,6/3,5-Pentahydroxycyclohexanone <=> 3D-3,5/4-Trihydroxycyclohexane-1,2-dione + H2O (R02782, EC 4.2.1.44). Catalysed by inosose dehydratase: CDO52_05445.
3D-3,5/4-Trihydroxycyclohexane-1,2-dione <=> 5-Deoxy-D-glucuronate. 3D-3,5/4-Trihydroxycyclohexane-1,2-dione + H2O <=> 5-Deoxy-D-glucuronate (R08603, EC 3.7.1.22). Catalysed by 3D-(3,5/4)-trihydroxycyclohexane-1,2-dione acylhydrolase (decyclizing): iolD (CDO52_05435).
5-Deoxy-D-glucuronate <=> 2-Deoxy-5-keto-D-gluconic acid (R08503, EC 5.3.1.30). Catalysed by 5-deoxy-glucuronate isomerase: iolB (CDO52_05430).
1-Phosphatidyl-D-myo-inositol <=> Phosphatidyl-myo-inositol monomannoside. GDP-D-mannose + 1-Phosphatidyl-D-myo-inositol <=> GDP + Phosphatidyl-myo-inositol monomannoside (R12038, EC 2.4.1.345). Catalysed by phosphatidyl-myo-inositol alpha-mannosyltransferase: CDO52_19305.
Triacylated phosphatidyl-myo-inositol monomannoside <=> Triacylated phosphatidyl-myo-inositol dimannoside. GDP-D-mannose + Triacylated phosphatidyl-myo-inositol monomannoside <=> GDP + Triacylated phosphatidyl-myo-inositol dimannoside (R12041, EC 2.4.1.346). Catalysed by phosphatidyl-myo-inositol dimannoside synthase: CDO52_03710, CDO52_13790.
Phosphatidyl-myo-inositol monomannoside <=> Phosphatidyl-myo-inositol dimannoside. GDP-D-mannose + Phosphatidyl-myo-inositol monomannoside <=> GDP + Phosphatidyl-myo-inositol dimannoside (R12040, EC 2.4.1.346). Catalysed by phosphatidyl-myo-inositol dimannoside synthase: CDO52_03710, CDO52_13790.
Menaquinone <=> Menaquinol. Menaquinone + H+ + NADH <=> Menaquinol + NAD+ (R02964, EC 1.6.5.2). Catalysed by NAD(P)H dehydrogenase (quinone): CDO52_25995; NAD(P)H dehydrogenase (quinone): wrbA (CDO52_02345); NAD(P)H dehydrogenase (quinone): CDO52_11745, CDO52_16715.
4-Hydroxybenzoate <=> 3,4-Dihydroxybenzoate. 4-Hydroxybenzoate + Oxygen + NADPH + H+ <=> 3,4-Dihydroxybenzoate + NADP+ + H2O (R01298, EC 1.14.13.2). Catalysed by p-hydroxybenzoate 3-monooxygenase: CDO52_19900.
2-Polyprenyl-6-methoxy-1,4-benzoquinone <=> 2-Polyprenyl-3-methyl-6-methoxy-1,4-benzoquinone. 2-Polyprenyl-6-methoxy-1,4-benzoquinone + S-Adenosyl-L-methionine <=> 2-Polyprenyl-3-methyl-6-methoxy-1,4-benzoquinone + S-Adenosyl-L-homocysteine (R08774). Catalysed by demethylmenaquinone methyltransferase / 2-methoxy-6-polyprenyl-1,4-benzoquinol methylase: CDO52_25565.
Links Ubiquinol and Ubiquinone. 2 Ubiquinol + Oxygen + 4 H+ <=> 2 Ubiquinone + 2 H2O + 4 H+ (R11325, EC 7.1.1.7). Catalysed by cytochrome bd ubiquinol oxidase subunit I: CDO52_00405, CDO52_08735; cytochrome bd ubiquinol oxidase subunit II: CDO52_00410, cydB (CDO52_08730).
L-Homocysteine <=> L-Methionine. S-Methyl-L-methionine + L-Homocysteine <=> 2 L-Methionine (R11063, EC 2.1.1.10). Catalysed by homocysteine S-methyltransferase: CDO52_16680.
meso-2,6-Diaminoheptanedioate <=> UDP-N-acetylmuramoyl-L-alanyl-gamma-D-glutamyl-meso-2,6-diaminopimelate. ATP + UDP-N-acetylmuramoyl-L-alanyl-D-glutamate + meso-2,6-Diaminoheptanedioate <=> ADP + Orthophosphate + UDP-N-acetylmuramoyl-L-alanyl-gamma-D-glutamyl-meso-2,6-diaminopimelate (R02788, EC 6.3.2.13). Catalysed by UDP-N-acetylmuramoyl-L-alanyl-D-glutamate--2,6-diaminopimelate ligase: CDO52_12055.
UDP-N-acetylmuramoyl-L-alanyl-gamma-D-glutamyl-meso-2,6-diaminopimelate <=> UDP-N-acetylmuramoyl-L-alanyl-D-glutamyl-6-carboxy-L-lysyl-D-alanyl-D-alanine. ATP + UDP-N-acetylmuramoyl-L-alanyl-gamma-D-glutamyl-meso-2,6-diaminopimelate + D-Alanyl-D-alanine <=> ADP + Orthophosphate + UDP-N-acetylmuramoyl-L-alanyl-D-glutamyl-6-carboxy-L-lysyl-D-alanyl-D-alanine (R04617, EC 6.3.2.10). Catalysed by UDP-N-acetylmuramoyl-tripeptide--D-alanyl-D-alanine ligase: CDO52_12060.
UDP-N-acetylmuramoyl-L-alanyl-D-glutamyl-6-carboxy-L-lysyl-D-alanyl-D-alanine <=> Undecaprenyl-diphospho-N-acetylmuramoyl-L-alanyl-D-glutamyl-meso-2,6-diaminopimeloyl-D-alanyl-D-alanine. UDP-N-acetylmuramoyl-L-alanyl-D-glutamyl-6-carboxy-L-lysyl-D-alanyl-D-alanine + di-trans,poly-cis-Undecaprenyl phosphate <=> UMP + Undecaprenyl-diphospho-N-acetylmuramoyl-L-alanyl-D-glutamyl-meso-2,6-diaminopimeloyl-D-alanyl-D-alanine (R05630, EC 2.7.8.13). Catalysed by phospho-N-acetylmuramoyl-pentapeptide-transferase: CDO52_12065.
Undecaprenyl-diphospho-N-acetylmuramoyl-L-alanyl-D-glutamyl-meso-2,6-diaminopimeloyl-D-alanyl-D-alanine <=> Undecaprenyl-diphospho-N-acetylmuramoyl-(N-acetylglucosamine)-L-alanyl-D-glutamyl-meso-2,6-diaminopimeloyl-D-alanyl-D-alanine. Undecaprenyl-diphospho-N-acetylmuramoyl-L-alanyl-D-glutamyl-meso-2,6-diaminopimeloyl-D-alanyl-D-alanine + UDP-N-acetyl-alpha-D-glucosamine <=> Undecaprenyl-diphospho-N-acetylmuramoyl-(N-acetylglucosamine)-L-alanyl-D-glutamyl-meso-2,6-diaminopimeloyl-D-alanyl-D-alanine + UDP (R05032, EC 2.4.1.227). Catalysed by UDP-N-acetylglucosamine--N-acetylmuramyl-(pentapeptide) pyrophosphoryl-undecaprenol N-acetylglucosamine transferase: murG (CDO52_12080).
Sucrose <=> D-Glucose + D-Fructose. Sucrose + H2O <=> D-Fructose + D-Glucose (R00801, EC 3.2.1.20). Catalysed by alpha-glucosidase: CDO52_09960, CDO52_13785.
UDP-glucose <=> alpha,alpha'-Trehalose 6-phosphate. UDP-glucose + alpha-D-Glucose 6-phosphate <=> UDP + alpha,alpha'-Trehalose 6-phosphate (R02737, EC 2.4.1.15). Catalysed by trehalose 6-phosphate synthase: CDO52_05010.
alpha,alpha'-Trehalose 6-phosphate <=> alpha,alpha-Trehalose. alpha,alpha'-Trehalose 6-phosphate + H2O <=> alpha,alpha-Trehalose + Orthophosphate (R02778, EC 3.1.3.12). Catalysed by trehalose 6-phosphate phosphatase: otsB (CDO52_04990).
Cellobiose <=> D-Glucose. Cellobiose + H2O <=> 2 D-Glucose (R00306, EC 3.2.1.21). Catalysed by beta-glucosidase: CDO52_06815; beta-glucosidase: CDO52_20915.
Cellodextrin <=> Cellobiose. Cellodextrin + (n-2) H2O <=> (n-2) D-Glucose + Cellobiose (R02887, EC 3.2.1.21). Catalysed by beta-glucosidase: CDO52_06815; beta-glucosidase: CDO52_20915.
beta-D-Glucoside <=> D-Glucose. beta-D-Glucoside + H2O <=> D-Glucose + ROH (R03527, EC 3.2.1.21). Catalysed by beta-glucosidase: CDO52_06815; beta-glucosidase: CDO52_20915.
D-Glucuronolactone <=> D-Glucarate. D-Glucuronolactone + NAD+ + 2 H2O <=> D-Glucarate + NADH + H+ (R02957, EC 1.2.1.3). Catalysed by aldehyde dehydrogenase (NAD+): CDO52_09380, CDO52_12240, CDO52_20410, CDO52_21160.
O-Succinyl-L-homoserine <=> 2-Oxobutanoate. O-Succinyl-L-homoserine + H2O <=> 2-Oxobutanoate + Succinate + Ammonia (R00999, EC 2.5.1.48). Catalysed by cystathionine gamma-synthase: CDO52_06605.
O-Succinyl-L-homoserine <=> L-Homocysteine. O-Succinyl-L-homoserine + Hydrogen sulfide <=> L-Homocysteine + Succinate (R01288, EC 2.5.1.48). Catalysed by cystathionine gamma-synthase: CDO52_06605.
Indolepyruvate <=> Indole-3-acetaldehyde. Indolepyruvate <=> Indole-3-acetaldehyde + CO2 (R01974, EC 4.1.1.74). Catalysed by indolepyruvate decarboxylase: CDO52_11105.
Indole-3-acetaldehyde <=> Indole-3-acetate. Indole-3-acetaldehyde + NAD+ + H2O <=> Indole-3-acetate + NADH + H+ (R02678, EC 1.2.1.3). Catalysed by aldehyde dehydrogenase (NAD+): CDO52_09380, CDO52_12240, CDO52_20410, CDO52_21160.
(Indol-3-yl)acetamide <=> Indole-3-acetate. (Indol-3-yl)acetamide + H2O <=> Indole-3-acetate + Ammonia (R03096, EC 3.5.1.4). Catalysed by amidase: CDO52_14475, CDO52_14740, CDO52_15835, CDO52_16425, CDO52_20435.
L-Formylkynurenine <=> Formylanthranilate. L-Formylkynurenine + H2O <=> Formylanthranilate + L-Alanine (R03936, EC 3.7.1.3). Catalysed by kynureninase: kynU.
Anthranilate <=> L-Kynurenine. L-Kynurenine + H2O <=> Anthranilate + L-Alanine (R00987, EC 3.7.1.3). Catalysed by kynureninase: kynU.
3-Hydroxyanthranilate <=> Cinnavalininate. 2 3-Hydroxyanthranilate + 4 Oxygen <=> Cinnavalininate + 2 Superoxide + 2 Hydrogen peroxide + 2 H+ (R02670, EC 1.11.1.21, 1.11.1.6). Catalysed by catalase: CDO52_03285, CDO52_16890; catalase-peroxidase: katG.
Nicotinate D-ribonucleotide <=> Nicotinate. Nicotinate D-ribonucleotide + Diphosphate + ADP + Orthophosphate <=> Nicotinate + 5-Phospho-alpha-D-ribose 1-diphosphate + ATP + H2O + H+ (R01724, EC 6.3.4.21). Catalysed by nicotinate phosphoribosyltransferase: CDO52_22935.
Nicotinate <=> Nicotinamide. Nicotinamide + H2O <=> Nicotinate + Ammonia (R01268, EC 3.5.1.19). Catalysed by nicotinamidase/pyrazinamidase: CDO52_22940.
Nicotinate D-ribonucleotide <=> Deamino-NAD+. Deamino-NAD+ + H2O <=> AMP + Nicotinate D-ribonucleotide (R03004, EC 3.6.1.22). Catalysed by NAD+ diphosphatase: CDO52_07875.
Nicotinate D-ribonucleotide <=> Nicotinate D-ribonucleoside. Nicotinate D-ribonucleotide + H2O <=> Nicotinate D-ribonucleoside + Orthophosphate (R03346, EC 3.1.3.5). Catalysed by 5'-nucleotidase / UDP-sugar diphosphatase: CDO52_07365.
Nicotinate D-ribonucleoside <=> Nicotinate. Nicotinate D-ribonucleoside + Orthophosphate <=> Nicotinate + alpha-D-Ribose 1-phosphate + H+ (R02295, EC 2.4.2.1). Catalysed by purine-nucleoside phosphorylase: CDO52_21145, CDO52_24595.
NAD+ <=> NADP+. ATP + NAD+ <=> ADP + NADP+ (R00104, EC 2.7.1.23). Catalysed by NAD+ kinase: CDO52_18930.
NAD+ <=> Nicotinamide. NAD+ + Histone N6-acetyl-L-lysine + H2O <=> Nicotinamide + Histone-L-lysine + O-Acetyl-ADP-ribose + H+ (R10633, EC 2.3.1.286). Catalysed by NAD-dependent protein deacetylase/lipoamidase: CDO52_13260.
NAD+ <=> Nicotinamide. NAD+ + Protein N6-acetyl-L-lysine + H2O <=> Nicotinamide + Protein lysine + O-Acetyl-ADP-ribose + H+ (R10634, EC 2.3.1.286). Catalysed by NAD-dependent protein deacetylase/lipoamidase: CDO52_13260.
NAD+ <=> NADP+. NADPH + NAD+ + H+ <=> NADP+ + NADH + H+ (R13176, EC 7.1.1.1). Catalysed by proton-translocating NAD(P)+ transhydrogenase subunit alpha: CDO52_19635, CDO52_19640; proton-translocating NAD(P)+ transhydrogenase subunit beta: CDO52_19630.
dGDP <=> dGTP. dGTP + Pyruvate <=> dGDP + Phosphoenolpyruvate (R01858, EC 2.7.1.40). Catalysed by pyruvate kinase: pyk.
dGDP <=> dGMP. ATP + dGMP <=> ADP + dGDP (R02090, EC 2.7.4.8). Catalysed by guanylate kinase: CDO52_11815.
dCDP <=> dCMP. ATP + dCMP <=> ADP + dCDP (R01665, EC 2.7.4.25). Catalysed by CMP/dCMP kinase: CDO52_12660.
Links Enzyme N6-(lipoyl)lysine + 4-Methyl-2-oxopentanoate and [Dihydrolipoyllysine-residue (2-methylpropanoyl)transferase] S-(3-methylbutanoyl)dihydrolipoyllysine. 4-Methyl-2-oxopentanoate + Enzyme N6-(lipoyl)lysine <=> [Dihydrolipoyllysine-residue (2-methylpropanoyl)transferase] S-(3-methylbutanoyl)dihydrolipoyllysine + CO2 (R01702, EC 1.2.4.4). Catalysed by 2-oxoisovalerate dehydrogenase E1 component subunit alpha: pdhA, CDO52_19545, CDO52_21085; 2-oxoisovalerate dehydrogenase E1 component subunit beta: CDO52_03625, CDO52_19550, CDO52_21090.
L-Alanine <=> Pyruvate. L-Alanine + NAD+ + H2O <=> Pyruvate + Ammonia + NADH + H+ (R00396, EC 1.4.1.1). Catalysed by alanine dehydrogenase: ald (CDO52_10975).
L-Alanine <=> D-Alanine (R00401, EC 5.1.1.1). Catalysed by alanine racemase: alr (CDO52_24980).
L-Citrulline <=> L-Arginine. L-Arginine + H2O <=> L-Citrulline + Ammonia (R00552, EC 3.5.3.6). Catalysed by arginine deiminase: CDO52_18685.
4-Guanidinobutanamide <=> 4-Guanidinobutanoate. 4-Guanidinobutanamide + H2O <=> 4-Guanidinobutanoate + Ammonia (R03180, EC 3.5.1.4). Catalysed by amidase: CDO52_14475, CDO52_14740, CDO52_15835, CDO52_16425, CDO52_20435.
D-Arginine <=> 5-Guanidino-2-oxopentanoate. D-Arginine + H2O + Oxygen <=> 5-Guanidino-2-oxopentanoate + Ammonia + Hydrogen peroxide (R02923, EC 1.4.3.3). Catalysed by D-amino-acid oxidase: CDO52_07155.
Indole <=> L-Tryptophan. L-Serine + Indole <=> L-Tryptophan + H2O (R00674, EC 4.2.1.20). Catalysed by tryptophan synthase alpha chain: CDO52_12445; tryptophan synthase beta chain: trpB; tryptophan synthase beta chain: CDO52_00475.
Pyridoxal phosphate <=> Pyridoxamine phosphate. Pyridoxamine phosphate + H2O + Oxygen <=> Pyridoxal phosphate + Ammonia + Hydrogen peroxide (R00277, EC 1.4.3.5). Catalysed by pyridoxamine 5'-phosphate oxidase: pdxH.
D-Gluconic acid <=> 6-Phospho-D-gluconate. ATP + D-Gluconic acid <=> ADP + 6-Phospho-D-gluconate (R01737, EC 2.7.1.12). Catalysed by gluconokinase: CDO52_10690.
O-Phospho-L-serine <=> L-Cysteine. O-Phospho-L-serine + Hydrogen sulfide <=> L-Cysteine + Orthophosphate (R07274, EC 2.5.1.47). Catalysed by cysteine synthase: CDO52_10350.
O-Phospho-L-serine <=> S-Sulfo-L-cysteine. O-Phospho-L-serine + Thiosulfate <=> S-Sulfo-L-cysteine + Orthophosphate (R12092, EC 2.8.5.1). Catalysed by S-sulfo-L-cysteine synthase (3-phospho-L-serine-dependent): CDO52_26280.
Thiamine <=> 5-(2-Hydroxyethyl)-4-methylthiazole + 4-Amino-5-hydroxymethyl-2-methylpyrimidine. Thiamine + H2O <=> 4-Amino-5-hydroxymethyl-2-methylpyrimidine + 5-(2-Hydroxyethyl)-4-methylthiazole + H+ (R02133, EC 3.5.99.2). Catalysed by thiaminase (transcriptional activator TenA): CDO52_02540.
4-Amino-5-aminomethyl-2-methylpyrimidine <=> 4-Amino-5-hydroxymethyl-2-methylpyrimidine. 4-Amino-5-aminomethyl-2-methylpyrimidine + H2O <=> 4-Amino-5-hydroxymethyl-2-methylpyrimidine + Ammonia (R09993, EC 3.5.99.2). Catalysed by thiaminase (transcriptional activator TenA): CDO52_02540.
3-Hydroxy-9,10-secoandrosta-1,3,5(10)-triene-9,17-dione <=> 3,4-Dihydroxy-9,10-secoandrosta-1,3,5(10)-triene-9,17-dione. 3-Hydroxy-9,10-secoandrosta-1,3,5(10)-triene-9,17-dione + Reduced FMN + Oxygen <=> 3,4-Dihydroxy-9,10-secoandrosta-1,3,5(10)-triene-9,17-dione + FMN + H2O (R09819, EC 1.14.14.12). Catalysed by 3-hydroxy-9,10-secoandrosta-1,3,5(10)-triene-9,17-dione monooxygenase reductase component: CDO52_09585.
3-[(3aS,4S,7aS)-7a-Methyl-1,5-dioxo-octahydro-1H-inden-4-yl]propanoate <=> 3-[(3aS,4S,7aS)-7a-Methyl-1,5-dioxo-octahydro-1H-inden-4-yl]propanoyl-CoA. ATP + 3-[(3aS,4S,7aS)-7a-Methyl-1,5-dioxo-octahydro-1H-inden-4-yl]propanoate + CoA <=> AMP + Diphosphate + 3-[(3aS,4S,7aS)-7a-Methyl-1,5-dioxo-octahydro-1H-inden-4-yl]propanoyl-CoA (R10769, EC 6.2.1.41). Catalysed by HIP---CoA ligase: CDO52_09610.
Thymine <=> Thymidine. Thymidine + Orthophosphate <=> Thymine + 2-Deoxy-D-ribose 1-phosphate (R01570, EC 2.4.2.4). Catalysed by thymidine phosphorylase: CDO52_21130.
Thymidine <=> dTMP. dTMP + H2O <=> Thymidine + Orthophosphate (R01569, EC 3.1.3.5). Catalysed by 5'-nucleotidase / UDP-sugar diphosphatase: CDO52_07365.
7,8-Diaminononanoate <=> 8-Amino-7-(carboxyamino)nonanoate. 7,8-Diaminononanoate + CO2 <=> 8-Amino-7-(carboxyamino)nonanoate (R12933, EC 6.3.3.3). Catalysed by dethiobiotin synthetase: CDO52_21230.
3-Hydroxypimeloyl-CoA <=> 3-Oxopimeloyl-CoA. 3-Hydroxypimeloyl-CoA + NAD+ <=> 3-Oxopimeloyl-CoA + NADH + H+ (R05305, EC 1.1.1.35). Catalysed by 3-hydroxyacyl-CoA dehydrogenase / enoyl-CoA hydratase / 3-hydroxybutyryl-CoA epimerase: CDO52_07320.
3-Oxopimeloyl-CoA <=> Glutaryl-CoA. 3-Oxopimeloyl-CoA + CoA <=> Glutaryl-CoA + Acetyl-CoA (R05586, EC 2.3.1.16). Catalysed by acetyl-CoA acyltransferase: CDO52_17980.
Biotin <=> Biotinyl-5'-AMP. ATP + Biotin <=> Diphosphate + Biotinyl-5'-AMP (R01074, EC 6.3.4.15). Catalysed by BirA family transcriptional regulator, biotin operon repressor / biotin---[acetyl-CoA-carboxylase] ligase: CDO52_24500.
Biotinyl-5'-AMP <=> Holo-[carboxylase]. Biotinyl-5'-AMP + Apo-[carboxylase] <=> AMP + Holo-[carboxylase] (R05145, EC 6.3.4.15). Catalysed by BirA family transcriptional regulator, biotin operon repressor / biotin---[acetyl-CoA-carboxylase] ligase: CDO52_24500.
Urea <=> HCO3-. Urea + 2 H2O <=> HCO3- + 2 Ammonia (R13420, EC 3.5.1.5). Catalysed by urease subunit alpha: CDO52_20940; urease subunit beta: ureB (CDO52_20945); urease subunit gamma: CDO52_20950.
HCO3- <=> CO2. HCO3- + H+ <=> CO2 + H2O (R10092, EC 4.2.1.1). Catalysed by carbonic anhydrase: CDO52_10360, CDO52_18370.
alpha-Maltose 1-phosphate <=> Amylose. alpha-Maltose 1-phosphate + Amylose(n) <=> Orthophosphate + Amylose(n+2) (R09994, EC 2.4.99.16). Catalysed by starch synthase (maltosyl-transferring): CDO52_22670.
Starch <=> Dextrin. Starch <=> Dextrin + Maltose (R02112, EC 3.2.1.1). Catalysed by alpha-amylase: CDO52_11260.
Maltodextrin <=> Maltose. Maltodextrin + H2O <=> Maltose (R11262, EC 3.2.1.1). Catalysed by alpha-amylase: CDO52_11260.
Maltose <=> D-Glucose. Maltose + H2O <=> 2 D-Glucose (R00028, EC 3.2.1.20). Catalysed by alpha-glucosidase: CDO52_09960, CDO52_13785.
Maltose <=> D-Glucose. Amylose + n D-Glucose <=> n Maltose (R05196, EC 2.4.1.25). Catalysed by 4-alpha-glucanotransferase: malQ.
Maltose <=> alpha-Maltose 1-phosphate. ATP + Maltose <=> ADP + alpha-Maltose 1-phosphate (R09945, EC 2.7.1.175). Catalysed by maltokinase: CDO52_22680.
4a-Hydroxytetrahydrobiopterin <=> Dihydrobiopterin. 4a-Hydroxytetrahydrobiopterin <=> Dihydrobiopterin + H2O (R04734, EC 4.2.1.96). Catalysed by 4a-hydroxytetrahydrobiopterin dehydratase: CDO52_14975.
Naringenin <=> Naringenin 7-O-beta-D-glucoside. Naringenin 7-O-beta-D-glucoside + H2O <=> Naringenin + beta-D-Glucose (R13081, EC 3.2.1.21). Catalysed by beta-glucosidase: CDO52_06815; beta-glucosidase: CDO52_20915.
Ectoine <=> 5-Hydroxyectoine. Ectoine + 2-Oxoglutarate + Oxygen <=> 5-Hydroxyectoine + Succinate + CO2 (R08050, EC 1.14.11.55). Catalysed by ectoine hydroxylase: thpD (CDO52_05680).
(S)-4-Hydroxymandelonitrile <=> Dhurrin. Dhurrin + H2O <=> (S)-4-Hydroxymandelonitrile + beta-D-Glucose (R10035, EC 3.2.1.21). Catalysed by beta-glucosidase: CDO52_06815; beta-glucosidase: CDO52_20915.
Reduced FMN <=> FMN. Reduced FMN + NADP+ <=> FMN + NADPH + H+ (R05706, EC 1.5.1.38). Catalysed by FMN reductase: CDO52_23620, CDO52_23910.
S-(Hydroxymethyl)glutathione <=> S-Formylglutathione. S-(Hydroxymethyl)glutathione + NAD+ <=> S-Formylglutathione + NADH + H+ (R06983, EC 1.1.1.284). Catalysed by S-(hydroxymethyl)glutathione dehydrogenase / alcohol dehydrogenase: CDO52_09375.
D-Galacturonate <=> D-Galactaro-1,5-lactone. D-Galacturonate + NAD+ <=> D-Galactaro-1,5-lactone + NADH + H+ (R10841, EC 1.1.1.203). Catalysed by uronate dehydrogenase: CDO52_13565.
dTDP-3-amino-2,3,6-trideoxy-C-methyl-D-erythro-hexopyranos-4-ulose <=> dTDP-L-4-oxovancosamine (R06628, EC 5.1.3.-). Catalysed by 5-epimerase: CDO52_02805.
Molybdoenzyme molybdenum cofactor <=> Guanylyl molybdenum cofactor. Molybdoenzyme molybdenum cofactor + GTP <=> Guanylyl molybdenum cofactor + Diphosphate (R11581, EC 2.7.7.77). Catalysed by molybdenum cofactor guanylyltransferase: CDO52_13390.
Sarcosine <=> Betaine. 2 S-Adenosyl-L-methionine + Sarcosine <=> 2 S-Adenosyl-L-homocysteine + Betaine (R10061, EC 2.1.1.157). Catalysed by glycine/sarcosine/dimethylglycine N-methyltransferase: CDO52_05885.
5-Oxoproline <=> L-Glutamate. ATP + 5-Oxoproline + 2 H2O <=> ADP + Orthophosphate + L-Glutamate (R00251, EC 3.5.2.9). Catalysed by 5-oxoprolinase (ATP-hydrolysing): CDO52_18570; 5-oxoprolinase (ATP-hydrolysing) subunit A: CDO52_18555.
Propanoate <=> Propanoyl-CoA. ATP + Propanoate + CoA <=> AMP + Diphosphate + Propanoyl-CoA (R00925, EC 6.2.1.1). Catalysed by acetyl-CoA synthetase: acs, CDO52_08385, CDO52_14980.
Propanoate <=> Propanoyl phosphate. ATP + Propanoate <=> ADP + Propanoyl phosphate (R01353, EC 2.7.2.1). Catalysed by acetate kinase: CDO52_09390.
D-Tagatose 6-phosphate <=> D-Tagatose 1,6-bisphosphate. D-Tagatose 6-phosphate + ATP <=> D-Tagatose 1,6-bisphosphate + ADP (R03236, EC 2.7.1.11). Catalysed by ATP-dependent phosphofructokinase / diphosphate-dependent phosphofructokinase: CDO52_11700.
myo-Inositol 4-phosphate <=> myo-Inositol. myo-Inositol 4-phosphate + H2O <=> myo-Inositol + Orthophosphate (R01186, EC 3.1.3.25). Catalysed by myo-inositol-1(or 4)-monophosphatase: CDO52_03860, CDO52_18285.
Glycerone <=> Glycerone phosphate. Phosphoenolpyruvate + Glycerone <=> Pyruvate + Glycerone phosphate (R01012, EC 2.7.1.121). Catalysed by phosphoenolpyruvate---glycerone phosphotransferase subunit DhaK: dhaK (CDO52_09100); phosphoenolpyruvate---glycerone phosphotransferase subunit DhaL: dhaL (CDO52_09095); phosphoenolpyruvate---glycerone phosphotransferase subunit DhaM: CDO52_09105.
4-Aminobutyraldehyde <=> 4-Aminobutanoate. 4-Aminobutyraldehyde + NADP+ + H2O <=> 4-Aminobutanoate + NADPH + H+ (R01986, EC 1.2.1.3). Catalysed by aldehyde dehydrogenase (NAD+): CDO52_09380, CDO52_12240, CDO52_20410, CDO52_21160.
4-Aminobutyraldehyde <=> 4-Aminobutanoate. 4-Aminobutyraldehyde + NAD+ + H2O <=> 4-Aminobutanoate + NADH + H+ (R02549, EC 1.2.1.3). Catalysed by aldehyde dehydrogenase (NAD+): CDO52_09380, CDO52_12240, CDO52_20410, CDO52_21160.
Putrescine <=> 4-Aminobutyraldehyde. Putrescine + Pyruvate <=> 4-Aminobutyraldehyde + L-Alanine (R08714, EC 2.6.1.113). Catalysed by putrescine---pyruvate transaminase: CDO52_19145.
Spermidine <=> 1,3-Diaminopropane + 4-Aminobutyraldehyde. Spermidine + Oxygen + H2O <=> 1,3-Diaminopropane + 4-Aminobutyraldehyde + Hydrogen peroxide (R01914, EC 1.5.99.6). Catalysed by spermidine dehydrogenase: CDO52_10945.
Spermidine <=> 1,3-Diaminopropane + 4-Aminobutyraldehyde. Spermidine + Acceptor + H2O <=> 1,3-Diaminopropane + 4-Aminobutyraldehyde + Reduced acceptor (R01915, EC 1.5.99.6). Catalysed by spermidine dehydrogenase: CDO52_10945.
3,4-Dihydroxymandelaldehyde <=> 3,4-Dihydroxyphenylethyleneglycol. 3,4-Dihydroxyphenylethyleneglycol + NAD+ <=> 3,4-Dihydroxymandelaldehyde + NADH + H+ (R04880, EC 1.1.1.1). Catalysed by S-(hydroxymethyl)glutathione dehydrogenase / alcohol dehydrogenase: CDO52_09375.
Creatinine <=> Creatine. Creatinine + H2O <=> Creatine (R01884, EC 3.5.2.10). Catalysed by creatinine amidohydrolase: CDO52_03895.
Creatinine <=> N-Methylhydantoin. Creatinine + H2O <=> N-Methylhydantoin + Ammonia (R02922, EC 3.5.4.21). Catalysed by cytosine/creatinine deaminase: CDO52_07730.
L-Glutamate 5-semialdehyde <=> L-Glutamate. L-Glutamate 5-semialdehyde + NAD+ + H2O <=> L-Glutamate + NADH + H+ (R00245, EC 1.2.1.88). Catalysed by 1-pyrroline-5-carboxylate dehydrogenase: pruA.
3'-Phosphoadenylyl sulfate <=> Adenylyl sulfate. 3'-Phosphoadenylyl sulfate + H2O <=> Adenylyl sulfate + Orthophosphate (R00508, EC 3.1.3.7). Catalysed by 3'(2'), 5'-bisphosphate nucleotidase: CDO52_06420.
Parapyruvate <=> Pyruvate. Parapyruvate <=> 2 Pyruvate (R00008, EC 4.1.3.17). Catalysed by 4-hydroxy-4-methyl-2-oxoglutarate aldolase: CDO52_13455.
sn-Glycerol 3-phosphate <=> Glycerol. sn-Glycerol 3-phosphate + H2O <=> Glycerol + Orthophosphate (R00841, EC 3.1.3.21). Catalysed by glycerol-1-phosphatase: CDO52_18960.
sn-Glycerol 3-phosphate <=> Glycerone phosphate. sn-Glycerol 3-phosphate + NAD+ <=> Glycerone phosphate + NADH + H+ (R00842, EC 1.1.1.94). Catalysed by glycerol-3-phosphate dehydrogenase (NAD(P)+): CDO52_22340.
sn-Glycerol 3-phosphate <=> Glycerone phosphate. sn-Glycerol 3-phosphate + NADP+ <=> Glycerone phosphate + NADPH + H+ (R00844, EC 1.1.1.94). Catalysed by glycerol-3-phosphate dehydrogenase (NAD(P)+): CDO52_22340.
sn-Glycerol 3-phosphate <=> Glycerol. ATP + Glycerol <=> ADP + sn-Glycerol 3-phosphate (R00847, EC 2.7.1.30). Catalysed by glycerol kinase: glpK (CDO52_11705), glpK (CDO52_20735).
sn-Glycerol 3-phosphate <=> Glycerone phosphate. sn-Glycerol 3-phosphate + FAD <=> Glycerone phosphate + FADH2 (R00848, EC 1.1.5.3). Catalysed by glycerol-3-phosphate dehydrogenase: CDO52_09485, CDO52_23405, CDO52_24915.
Acylglycerone phosphate <=> O-Alkylglycerone phosphate. Acylglycerone phosphate + Long-chain alcohol <=> O-Alkylglycerone phosphate + Long-chain acid anion (R04311, EC 2.5.1.26). Catalysed by alkyldihydroxyacetonephosphate synthase: CDO52_23415.
1,2-Diacyl-sn-glycerol <=> Phosphatidate. ATP + 1,2-Diacyl-sn-glycerol <=> ADP + Phosphatidate (R02240, EC 2.7.1.107). Catalysed by diacylglycerol kinase (ATP): CDO52_13770.
1,2-Diacyl-sn-glycerol <=> 1,2-Diacyl-3-alpha-D-glucosyl-sn-glycerol. UDP-glucose + 1,2-Diacyl-sn-glycerol <=> UDP + 1,2-Diacyl-3-alpha-D-glucosyl-sn-glycerol (R10850, EC 2.4.1.337). Catalysed by 1,2-diacylglycerol 3-alpha-glucosyltransferase: CDO52_05980, CDO52_21295.
N-Acetyl-D-glucosamine 6-phosphate <=> D-Glucosamine 6-phosphate. N-Acetyl-D-glucosamine 6-phosphate + H2O <=> D-Glucosamine 6-phosphate + Acetate (R02059, EC 3.5.1.25). Catalysed by N-acetylglucosamine-6-phosphate deacetylase: nagA (CDO52_23915).
N-Acetyl-D-glucosamine 6-phosphate <=> N-Acetylmuramic acid 6-phosphate. (R)-Lactate + N-Acetyl-D-glucosamine 6-phosphate <=> N-Acetylmuramic acid 6-phosphate + H2O (R08555, EC 4.2.1.126). Catalysed by N-acetylmuramic acid 6-phosphate etherase: CDO52_22240.
cis-4-Hydroxy-D-proline <=> 1-Pyrroline-4-hydroxy-2-carboxylate. cis-4-Hydroxy-D-proline + Oxygen <=> 1-Pyrroline-4-hydroxy-2-carboxylate + Hydrogen peroxide (R04221, EC 1.4.3.3). Catalysed by D-amino-acid oxidase: CDO52_07155.
Globotriaosylceramide <=> Globoside. H2O + Globoside <=> N-Acetyl-D-galactosamine + Globotriaosylceramide (R05963, EC 3.2.1.52). Catalysed by hexosaminidase: CDO52_21310.
GM3 <=> GM2. GM2 + H2O <=> GM3 + N-Acetyl-D-galactosamine (R06004, EC 3.2.1.52). Catalysed by hexosaminidase: CDO52_21310.
CDP-diacylglycerol <=> Phosphatidylglycerophosphate. CDP-diacylglycerol + sn-Glycerol 3-phosphate <=> CMP + Phosphatidylglycerophosphate (R01801, EC 2.7.8.5). Catalysed by CDP-diacylglycerol---glycerol-3-phosphate 3-phosphatidyltransferase: pgsA (CDO52_20675).
